D-Alanine metabolism in Campylobacter upsaliensis
Subsystem of 28080.85 (emmamglass/PATHGENN), a genome-scale metabolic model of Campylobacter upsaliensis. It holds 4 reactions and 6 genes.
The model file names no subsystems; reactions are grouped by the subsystem or pathway that their identifiers have in BiGG, VMH, KEGG or MetaCyc, so a group may be only a fragment of its pathway.
Identifiers like cux:CUP3940_0987 are KEGG genes, often of other species, which seem to stand in for this genome's matching genes.

- L-Alanine <-> D-Alanine in the cytosol. ALAR (EC 5.1.1.1), encoded by cux:CUP3940_0987.
- D-Alanine + (Ribitol phosphate)n + ATP <-> O-D-Alanyl-poly(ribitol phosphate) + PPi + AMP + H+ in the cytosol. D-Alanine:poly(ribitol phosphate) ligase (AMP-forming) (EC 6.1.1.13), encoded by cux:CUP3940_0419 or camp:CFT03427_1428 or cux:CUP3940_1337.
- 2-Oxoglutarate + D-Alanine <-> Pyruvate + D-Glutamate in the cytosol. D-Alanine Aminotransferase (EC 2.6.1.21), encoded by cux:CUP3940_0544.
- ATP + 2 D-Alanine -> ADP + Phosphate + H+ + Ala-Ala in the cytosol. ALAALAr (EC 6.3.2.4), encoded by cux:CUP3940_0470.